AGORA2 Bacillus wiedmannii BAG6X1 1: genome-scale metabolic model of Bacillus wiedmannii BAG6X1 1 (version 2.01)
AGORA2 reconstructs the metabolism of human-associated microbes: drafts from KBase/ModelSEED refined with the DEMETER pipeline (Heinken et al. 2023, PMID 36658342).

The model has 1577 reactions, 1297 metabolites and 1239 genes. Metabolites by compartment: cytosol 1123, extracellular space 174.

Subsystems (reactions, genes):
- Transport, extracellular: 195, 235
- Exchange/demand reaction: 193, 121
- Glycerophospholipid metabolism: 189, 35
- Fatty acid synthesis: 127, 25
- Cell wall biosynthesis: 72, 41
- Nucleotide interconversion: 71, 49
- Valine, leucine, and isoleucine metabolism: 43, 44
- Arginine and proline metabolism: 33, 39
- Glycolysis/gluconeogenesis: 33, 40
- Methionine and cysteine metabolism: 29, 37
- Reactions with no subsystem: 26, 56
- Ubiquinone and other terpenoid-quinone biosynthesis: 25, 11
- Folate metabolism: 24, 21
- Citric acid cycle: 23, 23
- Starch and sucrose metabolism: 23, 10
- Pyrimidine synthesis: 21, 17
- Glycine, serine, alanine, and threonine metabolism: 20, 28
- Pentose phosphate pathway: 20, 20
- Pyruvate metabolism: 18, 27
- Peptide metabolism: 18, 7
- Histidine metabolism: 17, 20
- Thiamine metabolism: 16, 18
- Biotin metabolism: 15, 8
- NAD metabolism: 15, 15
- Terpenoid backbone biosynthesis: 15, 10
- Pyrimidine catabolism: 14, 13
- Tryptophan metabolism: 13, 21
- Vitamin B2 metabolism: 13, 14
- Butanoate metabolism: 12, 18
- Phenylalanine metabolism: 12, 25
- Glyoxylate and dicarboxylate metabolism: 11, 16
- Glutamate metabolism: 11, 15
- Vitamin B12 metabolism: 11, 8
- Aminosugar metabolism: 11, 13
- CoA synthesis: 11, 14
- Purine synthesis: 11, 11
- Alanine and aspartate metabolism: 11, 29
- Heme synthesis: 10, 13
- Lysine metabolism: 9, 11
- Purine catabolism: 9, 16
- Propanoate metabolism: 9, 18
- Fatty acid oxidation: 9, 11
- Drug metabolism: 8, 10
- Urea cycle: 8, 8
- Tyrosine metabolism: 6, 17
- Vitamin B6 metabolism: 6, 7
- Sulfur metabolism: 6, 9
- Nitrogen metabolism: 5, 2
- Fructose and mannose metabolism: 5, 6
- Unassigned: 5, 11
- Beta-alanine metabolism: 4, 3
- Nucleotide salvage pathway: 4, 5
- Glutathione metabolism: 4, 7
- Tetrahydrobiopterin metabolism: 4, 4
- Cholesterol metabolism: 4, 4
- Galactose metabolism: 4, 10
- Pentose and glucuronate interconversions: 3, 4
- Inositol phosphate metabolism: 3, 1
- ROS detoxification: 3, 14
- Aminobenzoate degradation: 2, 3
- Oxidative phosphorylation: 2, 5
- Nucleotide sugar metabolism: 2, 6
- tRNA Charging: 2, 2
- Lipopolysaccharide biosynthesis: 2, 3
- Ascorbate and aldarate metabolism: 2, 1
- Biosynthesis of siderophore group nonribosomal peptides: 2, 6
- Naphthalene degradation: 2, 3
- Benzoate degradation: 1, 1
- Carbon fixation pathways in prokaryotes: 1, 1
- Phosphonate and phosphinate metabolism: 1, 1
- Miscellaneous: 1, 2
- Selenoamino acid metabolism: 1, 1
- Squalene and cholesterol synthesis: 1, 1
- Aminophosphonate metabolism: 1, 1
- Lipoate metabolism: 1, 1
- Plant polysaccharide degradation: 1, 1
- Zeatin biosynthesis: 1, 1
- Others: 1, 1